Ascorbate and aldarate metabolism - Glutamicibacter sp. M10
KEGG pathway glm00053
Organism: Glutamicibacter sp. M10 (Prokaryotes > Bacteria > Actinomycetota > Glutamicibacter)
Derived from the reference map by orthology, which does not show that the pathway is active here.
Only part of this genome's gene assignments is listed here.
Class: Metabolism > Carbohydrate metabolism

Reactions
L-Ribulose 5-phosphate <=> D-Xylulose 5-phosphate (R05850, EC 5.1.3.4). Catalysed by L-ribulose-5-phosphate 4-epimerase: N6V40_03385.
D-Glucarate <=> 5-Dehydro-4-deoxy-D-glucarate. D-Glucarate <=> 5-Dehydro-4-deoxy-D-glucarate + H2O (R02752, EC 4.2.1.40). Catalysed by glucarate dehydratase: gudD (N6V40_05670).
5-Dehydro-4-deoxy-D-glucarate <=> 2,5-Dioxopentanoate. 5-Dehydro-4-deoxy-D-glucarate <=> 2,5-Dioxopentanoate + H2O + CO2 (R02279, EC 4.2.1.41). Catalysed by 5-dehydro-4-deoxyglucarate dehydratase: kdgD (N6V40_05680).
D-Glucarate <=> 2-Dehydro-3-deoxy-D-glucarate. D-Glucarate <=> 2-Dehydro-3-deoxy-D-glucarate + H2O (R08056, EC 4.2.1.40). Catalysed by glucarate dehydratase: gudD.
